# Arginine and proline metabolism - Diaphorobacter sp. MNS-0
KEGG pathway dim00330
Organism: Diaphorobacter sp. MNS-0 (Prokaryotes > Bacteria > Betaproteobacteria > Diaphorobacter)
The steps and any description are KEGG's general ones. This genome's genes are matched to them by orthology.
Only part of this genome's gene assignments is listed here.
Class: Metabolism > Amino acid metabolism

[Proline biosynthesis, glutamate => proline (module M00015, complete in this genome)]
Step 1: L-Glutamate => L-Glutamyl 5-phosphate. ATP + L-Glutamate <=> ADP + L-Glutamyl 5-phosphate (R00239, EC 2.7.2.11). Catalysed by glutamate 5-kinase: proB (K2L43_04415).
Step 2: L-Glutamyl 5-phosphate => L-Glutamate 5-semialdehyde. Reaction R03313.
Step 3: L-Glutamate 5-semialdehyde <=> (S)-1-Pyrroline-5-carboxylate. L-Glutamate 5-semialdehyde <=> (S)-1-Pyrroline-5-carboxylate + H2O (R03314). Non-enzymatic.
Step 4: (S)-1-Pyrroline-5-carboxylate <=> L-Proline. L-Proline + NADP+ <=> (S)-1-Pyrroline-5-carboxylate + NADPH + H+ (R01251, EC 1.5.1.2). Catalysed by pyrroline-5-carboxylate reductase: proC (K2L43_02090).

[Proline degradation, proline => glutamate (module M00970, complete in this genome)]
Step 1: L-Proline => (S)-1-Pyrroline-5-carboxylate. L-Proline + Quinone <=> (S)-1-Pyrroline-5-carboxylate + Hydroquinone (R01253, EC 1.5.5.2). Catalysed by RHH-type transcriptional regulator, proline utilization regulon repressor / proline dehydrogenase / delta 1-pyrroline-5-carboxylate dehydrogenase: putA (K2L43_08060).
Step 2: (S)-1-Pyrroline-5-carboxylate <=> L-Glutamate 5-semialdehyde. L-Glutamate 5-semialdehyde <=> (S)-1-Pyrroline-5-carboxylate + H2O (R03314). Non-enzymatic.
Step 3: L-Glutamate 5-semialdehyde => L-Glutamate. L-Glutamate 5-semialdehyde + NADP+ + H2O <=> L-Glutamate + NADPH + H+ (R13148, EC 1.2.1.88). Catalysed by RHH-type transcriptional regulator, proline utilization regulon repressor / proline dehydrogenase / delta 1-pyrroline-5-carboxylate dehydrogenase: putA.

[Polyamine biosynthesis, arginine => agmatine => putrescine => spermidine (module M00133, partly present)]
Step 1: L-Arginine => Agmatine. L-Arginine <=> Agmatine + CO2 (R00566, EC 4.1.1.19). Catalysed by arginine decarboxylase: K2L43_11745.
Step 2: Agmatine => Putrescine. Reaction R01157.
Step 3: New starting compound: S-Adenosyl-L-methionine => S-Adenosylmethioninamine. S-Adenosyl-L-methionine + H+ <=> S-Adenosylmethioninamine + CO2 (R00178, EC 4.1.1.50). Catalysed by S-adenosylmethionine decarboxylase: speD (K2L43_03900).
Step 4: S-Adenosylmethioninamine + Putrescine => Spermidine. S-Adenosylmethioninamine + Putrescine <=> 5'-Methylthioadenosine + Spermidine (R01920, EC 2.5.1.16). Catalysed by spermidine synthase: speE (K2L43_03895).

[Further reactions]
  (S)-1-Pyrroline-5-carboxylate <=> L-Proline. L-Proline + NAD+ <=> (S)-1-Pyrroline-5-carboxylate + NADH + H+ (R01248, EC 1.5.1.2). Catalysed by pyrroline-5-carboxylate reductase: proC.
  L-Arginine => L-Ornithine. L-Arginine + H2O <=> L-Ornithine + Urea (R00551, EC 3.5.3.1). Catalysed by arginase: rocF (K2L43_01425).
  L-Glutamate 5-semialdehyde => L-Glutamate. L-Glutamate 5-semialdehyde + NAD+ + H2O <=> L-Glutamate + NADH + H+ (R00245, EC 1.2.1.88). Catalysed by RHH-type transcriptional regulator, proline utilization regulon repressor / proline dehydrogenase / delta 1-pyrroline-5-carboxylate dehydrogenase: putA.
  (S)-1-Pyrroline-5-carboxylate => L-Glutamate. (S)-1-Pyrroline-5-carboxylate + NAD+ + 2 H2O <=> L-Glutamate + NADH + H+ (R00707, EC 1.2.1.88). Catalysed by RHH-type transcriptional regulator, proline utilization regulon repressor / proline dehydrogenase / delta 1-pyrroline-5-carboxylate dehydrogenase: putA.
  L-1-Pyrroline-3-hydroxy-5-carboxylate => Hydroxyproline. Hydroxyproline + NAD+ <=> L-1-Pyrroline-3-hydroxy-5-carboxylate + NADH + H+ (R03291, EC 1.5.1.2). Catalysed by pyrroline-5-carboxylate reductase: proC.
  L-1-Pyrroline-3-hydroxy-5-carboxylate => Hydroxyproline. Hydroxyproline + NADP+ <=> L-1-Pyrroline-3-hydroxy-5-carboxylate + NADPH + H+ (R03293, EC 1.5.1.2). Catalysed by pyrroline-5-carboxylate reductase: proC.
  L-4-Hydroxyglutamate semialdehyde => L-erythro-4-Hydroxyglutamate. L-erythro-4-Hydroxyglutamate + NADH + H+ <=> L-4-Hydroxyglutamate semialdehyde + NAD+ + H2O (R05051, EC 1.2.1.88). Catalysed by RHH-type transcriptional regulator, proline utilization regulon repressor / proline dehydrogenase / delta 1-pyrroline-5-carboxylate dehydrogenase: putA.
  L-1-Pyrroline-3-hydroxy-5-carboxylate => L-erythro-4-Hydroxyglutamate. L-1-Pyrroline-3-hydroxy-5-carboxylate + NAD+ + 2 H2O <=> L-erythro-4-Hydroxyglutamate + NADH + H+ (R04444, EC 1.2.1.88). Catalysed by RHH-type transcriptional regulator, proline utilization regulon repressor / proline dehydrogenase / delta 1-pyrroline-5-carboxylate dehydrogenase: putA.
  L-1-Pyrroline-3-hydroxy-5-carboxylate => L-erythro-4-Hydroxyglutamate. L-1-Pyrroline-3-hydroxy-5-carboxylate + NADP+ + 2 H2O <=> L-erythro-4-Hydroxyglutamate + NADPH + H+ (R04445, EC 1.2.1.88). Catalysed by RHH-type transcriptional regulator, proline utilization regulon repressor / proline dehydrogenase / delta 1-pyrroline-5-carboxylate dehydrogenase: putA.

[Modules complete in this genome]
  Proline biosynthesis, glutamate => proline (M00015)
  Proline degradation, proline => glutamate (M00970)
